A KEGG organism pathway
Organism: Bacillus thuringiensis HD1011 (Prokaryotes > Bacteria > Bacilli > Bacillus)
Derived from the reference map by orthology, which does not show that the pathway is active here.

Genes:
- nth (BF38_2766): endonuclease III [K10773; EC 3.2.2.-, 4.2.99.18]
- ung (BF38_1121): uracil-DNA glycosylase [K03648; EC 3.2.2.27]
- mutY (BF38_1752): A/G-specific adenine glycosylase [K03575; EC 3.2.2.31]
- BF38_2120: DNA-3-methyladenine glycosylase family protein [K03652; EC 3.2.2.21]
- mutM (BF38_341): formamidopyrimidine-DNA glycosylase [K10563; EC 3.2.2.23, 4.2.99.18]
- BF38_1721: hhH-GPD superbase excision DNA repair family protein [K01247; EC 3.2.2.21]
- alkA (BF38_4913): DNA-3-methyladenine glycosylase [K01247; EC 3.2.2.21]
- BF38_2748: uracil DNA glycosylase superfamily protein [K21929; EC 3.2.2.27]
- xth (BF38_4910): exodeoxyribonuclease III [K01142; EC 3.1.11.2]
- BF38_42: putative endonuclease 4 [K01151; EC 3.1.21.2]
- polA (BF38_342): DNA polymerase I [K02335; EC 2.7.7.7]
- recJ (BF38_163): single-stranded-DNA-specific exonuclease RecJ [K07462; EC 3.1.-.-]
- BF38_5969: putative single-stranded-DNA-specific exonuclease recJ [K07462; EC 3.1.-.-]
- ligA (BF38_1590): DNA ligase, NAD-dependent [K01972; EC 6.5.1.2]
- BF38_5771: NAD-dependent DNA ligase adenylation domain protein [K01972; EC 6.5.1.2]

Name of this pathway: Base excision repair - Bacillus thuringiensis HD1011
KEGG pathway btw03410
Class: Genetic Information Processing > Replication and repair

Base excision repair (BER) is the predominant DNA damage repair pathway for the processing of small base lesions, derived from oxidation and alkylation damages. BER is normally defined as DNA repair initiated by lesion-specific DNA glycosylases and completed by either of the two sub-pathways: short-patch BER where only one nucleotide is replaced and long-patch BER where 2-13 nucleotides are replaced. Each sub-pathway of BER relies on the formation of protein complexes that assemble at the site of the DNA lesion and facilitate repair in a coordinated fashion. This process of complex formation appears to provide an increase in specificity and efficiency to the BER pathway, thereby facilitating the maintenance of genome integrity by preventing the accumulation of highly toxic repair intermediates.
